Glyoxylate and dicarboxylate metabolism in Marinobacter hydrocarbonoclasticus ATCC 49840
Subsystem of Path2Models BMID000000142542, a genome-scale metabolic model of Marinobacter hydrocarbonoclasticus ATCC 49840. It holds 22 reactions and 26 genes.
The model assigns no subsystems; reactions are grouped by the KEGG pathway of their KEGG reaction, so a group may be only a fragment of its pathway. Arrows are two-way because the pipeline did not curate directions.

- H2O + cis-aconitate(3-) <-> isocitrate(3-) in the intracellular. isocitrate hydro-lyase (cis-aconitate-forming) (EC 4.2.1.3), encoded by acnB [MARHY1444] or acnD [MARHY1632] or acnA [MARHY3582].
- isocitrate(3-) <-> succinate(2-) + glyoxylate in the intracellular. isocitrate glyoxylate-lyase (succinate-forming) (EC 4.1.3.1), encoded by MARHY_RS15960 [MARHY3350].
- H2O + acetyl-CoA(4-) + glyoxylate <-> H(+) + CoA + (S)-malate in the intracellular. acetyl-CoA:glyoxylate C-acetyltransferase (thioester-hydrolysing, carboxymethyl-forming) (EC 2.3.3.9, 4.1.3.2), encoded by MARHY_RS06980 [MARHY1458].
- pyruvate + glyoxylate <-> 4-hydroxy-2-oxoglutarate(2-) in the intracellular. 4-hydroxy-2-oxoglutarate glyoxylate-lyase (pyruvate-forming) (EC 4.1.1.3, 4.1.2.14, 4.1.3.16), encoded by MARHY_RS07055 [MARHY1472].
- hydrogen peroxide + glyoxylate <-> glycolate + dioxygen in the intracellular. Glycolate:oxygen 2-oxidoreductase (EC 1.1.3.-, 1.1.3.15), encoded by glcF [MARHY3144] or glcE [MARHY3145].
- H2O + 2-phosphonatoglycolate(3-) <-> glycolate + phosphate in the intracellular. 2-Phosphoglycolate phosphohydrolase (EC 3.1.3.18), encoded by MARHY_RS06835 [MARHY1429] or gph [MARHY2417] or MARHY_RS14515 [MARHY3042] or MARHY_RS16270 [MARHY3415].
- H(+) + NADPH + glyoxylate <-> glycolate + NADP(+) in the intracellular. glycolate:NADP+ oxidoreductase (EC 1.1.1.26, 1.1.1.79), encoded by glcF [MARHY3144] or glcE [MARHY3145].
- H(+) + NADH(2-) + glyoxylate <-> glycolate + NAD(+) in the intracellular. Glycolate:NAD+ oxidoreductase (EC 1.1.1.26, 1.1.1.29, 1.1.1.79), encoded by glcF [MARHY3144] or glcE [MARHY3145].
- AH2 + glyoxylate <-> glycolate + an oxidized electron acceptor in the intracellular. glycolate:acceptor 2-oxidoreductase (EC 1.1.99.14), encoded by glcF [MARHY3144] or glcE [MARHY3145].
- H(+) + NADH(2-) + 2-hydroxy-3-oxosuccinate(2-) <-> (2R,3S)-tartrate + NAD(+) in the intracellular. meso-tartrate:NAD+ oxidoreductase (EC 1.1.1.93, 1.3.1.7), encoded by MARHY_RS04870 [MARHY1018].
- H(+) + NADH(2-) + 2-hydroxy-3-oxosuccinate(2-) <-> NAD(+) + L-tartrate in the intracellular. R06180 (EC 1.1.1.93), encoded by MARHY_RS04870 [MARHY1018].
- glycine + (6S)-5,6,7,8-tetrahydrofolate + NAD(+) <-> NADH(2-) + CO(2) + NH4(+) + (6R)-5,10-methylenetetrahydrofolate in the intracellular. glycine synthase (EC 1.4.4.2, 1.8.1.4, 2.1.2.10), encoded by gcvH [MARHY0681].
- (6R)-5,10-methylenetetrahydrofolate + H2O + glycine <-> L-serine + (6S)-5,6,7,8-tetrahydrofolate in the intracellular. 5,10-Methylenetetrahydrofolate:glycine hydroxymethyltransferase (EC 2.1.2.1), encoded by glyA [MARHY0711].
- L-serine + glyoxylate <-> glycine + 3-hydroxypyruvate in the intracellular. L-Serine:glyoxylate aminotransferase (EC 2.6.1.45), encoded by glyA [MARHY0711].
- 3-hydroxypyruvate <-> 2-hydroxy-3-oxopropanoate in the intracellular. hydroxypyruvate aldose-ketose-isomerase (EC 5.3.1.22), encoded by hyi [MARHY3645].
- H2O + 10-formyltetrahydrofolate(2-) <-> H(+) + formate + (6S)-5,6,7,8-tetrahydrofolate in the intracellular. 10-Formyltetrahydrofolate amidohydrolase (EC 3.5.1.10), encoded by purU [MARHY2261].
- formamide + H2O <-> NH4(+) + formate in the intracellular. Formamide amidohydrolase (EC 3.5.1.49), encoded by fmdA [MARHY3809].
- H(+) + L-glutamine zwitterion + ADP + phosphate <-> NH4(+) + ATP + L-glutamate in the intracellular. L-Glutamate:ammonia ligase (ADP-forming) (EC 6.3.1.2), encoded by glnA [MARHY0635].
- H2O + cis-aconitate(3-) <-> citrate in the intracellular. citrate hydro-lyase (cis-aconitate-forming) (EC 4.2.1.3, 4.2.1.4), encoded by acnB [MARHY1444] or acnD [MARHY1632] or acnA [MARHY3582].
- H2O + acetyl-CoA(4-) + oxaloacetate <-> H(+) + CoA + citrate in the intracellular. acetyl-CoA:oxaloacetate C-acetyltransferase (thioester-hydrolysing) (EC 2.3.3.1, 2.3.3.3, 4.1.3.7), encoded by gltA [MARHY2130].
- CoA + acetoacetyl-CoA(4-) <-> 2 acetyl-CoA(4-) in the intracellular. Acetyl-CoA:acetyl-CoA C-acetyltransferase (EC 2.3.1.16, 2.3.1.9), encoded by MARHY_RS05575 [MARHY1170] or MARHY_RS06135 [MARHY1286] or MARHY_RS11475 [MARHY2410] or MARHY_RS12300 [MARHY2580] or MARHY_RS14810 [MARHY3102].
- H(+) + 3-phospho-D-glycerate + ADP <-> D-glycerate + ATP in the intracellular. ATP:(R)-glycerate 3-phosphotransferase (EC 2.7.1.31), encoded by MARHY_RS05940 [MARHY1249].

Genes: acnB, acnD, acnA, gltA, MARHY_RS05575, MARHY_RS06135, MARHY_RS11475, MARHY_RS12300, MARHY_RS14810, glnA, MARHY_RS05940, glyA, MARHY_RS06980, hyi, MARHY_RS07055, MARHY_RS15960, fmdA, purU, glcF, glcE, MARHY_RS04870, MARHY_RS06835, gph, MARHY_RS14515, MARHY_RS16270, gcvH